Pathway: Metabolic pathways - Lupinus angustifolius (narrow-leaved blue lupine) (part 8 of 14)
KEGG pathway lang01100
Organism: Lupinus angustifolius (narrow-leaved blue lupine) (Eukaryotes > Plants > Eudicots > Pea family)
Derived from the reference map by orthology, which does not show that the pathway is active here.

Phosphatidylethanolamine (PE) biosynthesis, PA => PS => PE (module M00093, partly present):
(3) Phosphatidylserine <=> Phosphatidylethanolamine. Phosphatidylserine <=> Phosphatidylethanolamine + CO2 (R02055, EC 4.1.1.65). Catalysed by phosphatidylserine decarboxylase: 109330288, 109348893.

Glycogen degradation, glycogen => glucose-6P (module M00855, partly present):
(1) Starch <=> D-Glucose 1-phosphate. Starch + Orthophosphate <=> Amylose + D-Glucose 1-phosphate (R02111, EC 2.4.1.1). Catalysed by glycogen phosphorylase: 109347371, 109349531, 109352378; 4-alpha-glucanotransferase: 109337666, 109358472.
(2) D-Glucose 1-phosphate <=> D-Glucose 6-phosphate (R08639, EC 5.4.2.2). Catalysed by phosphoglucomutase: 109331758, 109335607, 109349751.

Further reactions:
  trans-Hex-2-enoyl-CoA <=> Hexanoyl-CoA. trans-Hex-2-enoyl-CoA + NADPH + H+ <=> Hexanoyl-CoA + NADP+ (R06985, EC 1.3.1.38). Catalysed by mitochondrial enoyl-[acyl-carrier protein] reductase / trans-2-enoyl-CoA reductase: 109351050.
  trans-Oct-2-enoyl-CoA <=> Octanoyl-CoA. Octanoyl-CoA + NADP+ <=> trans-Oct-2-enoyl-CoA + NADPH + H+ (R03776, EC 1.3.1.38). Catalysed by mitochondrial enoyl-[acyl-carrier protein] reductase / trans-2-enoyl-CoA reductase: 109351050.
  trans-Dec-2-enoyl-CoA <=> Decanoyl-CoA. Decanoyl-CoA + NADP+ <=> trans-Dec-2-enoyl-CoA + NADPH + H+ (R04753, EC 1.3.1.38). Catalysed by mitochondrial enoyl-[acyl-carrier protein] reductase / trans-2-enoyl-CoA reductase: 109351050.
  2-trans-Dodecenoyl-CoA <=> Lauroyl-CoA. Lauroyl-CoA + NADP+ <=> 2-trans-Dodecenoyl-CoA + NADPH + H+ (R03856, EC 1.3.1.38). Catalysed by mitochondrial enoyl-[acyl-carrier protein] reductase / trans-2-enoyl-CoA reductase: 109351050.
  trans-Tetradec-2-enoyl-CoA <=> Tetradecanoyl-CoA. Tetradecanoyl-CoA + NADP+ <=> trans-Tetradec-2-enoyl-CoA + NADPH + H+ (R03989, EC 1.3.1.38). Catalysed by mitochondrial enoyl-[acyl-carrier protein] reductase / trans-2-enoyl-CoA reductase: 109351050.
  trans-Hexadec-2-enoyl-CoA <=> Palmitoyl-CoA. Palmitoyl-CoA + NADP+ <=> trans-Hexadec-2-enoyl-CoA + NADPH + H+ (R01278, EC 1.3.1.38). Catalysed by mitochondrial enoyl-[acyl-carrier protein] reductase / trans-2-enoyl-CoA reductase: 109351050.
  Zymosterol <=> Fecosterol. S-Adenosyl-L-methionine + Zymosterol <=> S-Adenosyl-L-homocysteine + Fecosterol (R04427, EC 2.1.1.41). Catalysed by sterol 24-C-methyltransferase: 109333713, 109346157.
  Succinate semialdehyde <=> 4-Hydroxybutanoic acid. 4-Hydroxybutanoic acid + NADP+ <=> Succinate semialdehyde + H+ + NADPH (R09281, EC 1.1.1.-). Catalysed by glyoxylate/succinic semialdehyde reductase: 109336899, 109358533, 109359971.
  Citrate <=> Acetyl-CoA. ATP + Citrate + CoA <=> ADP + Orthophosphate + Acetyl-CoA + Oxaloacetate (R00352, EC 2.3.3.8). Catalysed by ATP citrate (pro-S)-lyase: 109328946, 109329767, 109331456, 109333252, 109334173, 109334821, 109345545, 109349181.
  2-Oxoglutarate <=> L-Glutamate. L-Glutamate + NADP+ + H2O <=> 2-Oxoglutarate + Ammonia + NADPH + H+ (R00248, EC 1.4.1.3, 1.4.1.4). Catalysed by glutamate dehydrogenase (NAD(P)+): 109327535, 109330667, 109331273, 109333097, 109336376, 109341063, 109348881, 109358706; glutamate dehydrogenase (NADP+): 109333675.
  Isopentenyl phosphate <=> Isopentenyl diphosphate. ATP + Isopentenyl phosphate <=> ADP + Isopentenyl diphosphate (R10093, EC 2.7.4.26). Catalysed by isopentenyl phosphate kinase: 109359013.
  (S)-2,3-Epoxysqualene <=> beta-Amyrin (R06469, EC 5.4.99.39). Catalysed by beta-amyrin synthase: 109339602, 109356963.
  beta-Amyrin <=> Oleanolic acid. beta-Amyrin + 3 Oxygen + 3 [Reduced NADPH---hemoprotein reductase] <=> Oleanolic acid + 3 [Oxidized NADPH---hemoprotein reductase] + 4 H2O (R10924, EC 1.14.14.126). Catalysed by beta-amyrin 28-monooxygenase: 109333199.
  Dodecanoyl-[acyl-carrier protein] <=> Dodecanoic acid. Dodecanoyl-[acyl-carrier protein] + H2O <=> Acyl-carrier protein + Dodecanoic acid (R04014, EC 3.1.2.14, 3.1.2.21). Catalysed by fatty acyl-ACP thioesterase B: 109327356, 109327494, 109328449, 109336962, 109343614, 109345129, 109354183, 109362625.
  (+)-Pinoresinol <=> Lariciresinol. Lariciresinol + NADP+ <=> (+)-Pinoresinol + NADPH + H+ (R10225, EC 1.23.1.1). Catalysed by pinoresinol/lariciresinol reductase: 109332970, 109349050.
  Lariciresinol <=> Secoisolariciresinol. Secoisolariciresinol + NADP+ <=> Lariciresinol + NADPH + H+ (R10226, EC 1.23.1.2). Catalysed by pinoresinol/lariciresinol reductase: 109332970, 109349050.
  Xylitol <=> D-Xylulose. Xylitol + NAD+ <=> D-Xylulose + NADH + H+ (R01896, EC 1.1.1.14). Catalysed by L-iditol 2-dehydrogenase: 109325828.
  D-Xylulose <=> D-Xylulose 5-phosphate. ATP + D-Xylulose <=> ADP + D-Xylulose 5-phosphate (R01639, EC 2.7.1.17). Catalysed by xylulokinase: 109327063.
  (GlcNAc)3 (Man)5 (Asn)1 <=> (GlcNAc)3 (Man)3 (Asn)1. G00013 + 2 H2O <=> G00014 + 2 alpha-D-Mannose (R05984, EC 3.2.1.114). Catalysed by alpha-mannosidase II: 109335920, 109347307, 109347309.
  (GlcNAc)3 (Man)3 (Asn)1 <=> (GlcNAc)4 (Man)3 (Asn)1. UDP-N-acetyl-D-glucosamine + G00014 <=> UDP + G00015 (R05985, EC 2.4.1.143). Catalysed by alpha-1,6-mannosyl-glycoprotein beta-1,2-N-acetylglucosaminyltransferase: 109325898.
  (GlcNAc)4 (Man)3 (Asn)1 <=> (GlcNAc)5 (Man)3 (Asn)1. UDP-N-acetyl-D-glucosamine + G00015 <=> UDP + G00019 (R05986, EC 2.4.1.144). Catalysed by beta-1,4-mannosyl-glycoprotein beta-1,4-N-acetylglucosaminyltransferase: 109338261, 109345734, 109347258, 109350665, 109358807, 109362501, 109362502.
  Heparan sulfate <=> (GlcA)2 (GlcN)1 (GlcNAc)1 (LIdoA)1 (S)4. Heparan sulfate + H2O <=> Heparan sulfate + G13034 (R07811, EC 3.2.1.166). Catalysed by heparanase: 109328476, 109328497, 109344408, 109346015, 109346028, 109354727, 109359565, 109361472, 109362217.
  (GlcA)2 (GlcN)1 (GlcNAc)1 (S)2 <=> (GlcA)2 (GlcNAc)2 (S)2. Acetyl-CoA + G13037 <=> CoA + G13038 (R07815, EC 2.3.1.78). Catalysed by heparan-alpha-glucosaminide N-acetyltransferase: 109329472, 109337121, 109345815, 109346458, 109355004, 109357416, 109363478.
  (GlcA)2 (GlcNAc)2 (S)2 <=> (GlcA)2 (GlcNAc)1 (S)2. G13038 + H2O <=> G13039 + N-Acetyl-D-glucosamine (R07816, EC 3.2.1.50). Catalysed by alpha-N-acetylglucosaminidase: 109335827.
  5-Carboxy-2-pentenoyl-CoA <=> (3S)-3-Hydroxyadipyl-CoA. 5-Carboxy-2-pentenoyl-CoA + H2O <=> (3S)-3-Hydroxyadipyl-CoA (R06942, EC 4.2.1.17). Catalysed by enoyl-CoA hydratase: 109362205.
  (3S)-3-Hydroxyadipyl-CoA <=> 3-Oxoadipyl-CoA. (3S)-3-Hydroxyadipyl-CoA + NAD+ <=> 3-Oxoadipyl-CoA + NADH + H+ (R06941, EC 1.1.1.157). Catalysed by 3-hydroxybutyryl-CoA dehydrogenase: 109351921.
  3,4-Dihydroxy-L-phenylalanine <=> 4,5-seco-Dopa. 3,4-Dihydroxy-L-phenylalanine + Oxygen <=> 4,5-seco-Dopa (R08836, EC 1.13.11.-). Catalysed by 4,5-DOPA dioxygenase extradiol: 109329943, 109329944, 109352090, 109352093.
  (2S,3R)-3-Hydroxybutane-1,2,3-tricarboxylate <=> Succinate. (2S,3R)-3-Hydroxybutane-1,2,3-tricarboxylate <=> Pyruvate + Succinate (R00409, EC 4.1.3.30). Catalysed by isocitrate/methylisocitrate lyase: 109351782, 109353726.
  N-Acetyl-L-citrulline <=> L-Citrulline. N-Acetyl-L-citrulline + H2O <=> Acetate + L-Citrulline (R09107, EC 3.5.1.16). Catalysed by acetylornithine deacetylase: 109332218, 109333005, 109348845.
  Indoleglycerol phosphate <=> Indole. Indoleglycerol phosphate <=> Indole + D-Glyceraldehyde 3-phosphate (R02340, EC 4.2.1.20). Catalysed by tryptophan synthase alpha chain: 109357459; tryptophan synthase beta chain: 109334507, 109348531, 109350905; tryptophan synthase beta chain: 109336496.
  Acetate <=> Acetyl-CoA. ATP + Acetate + CoA <=> AMP + Diphosphate + Acetyl-CoA (R00235, EC 6.2.1.1). Catalysed by acetyl-CoA synthetase: 109335386, 109340881, 109340884; acetate/butyrate---CoA ligase: 109330118, 109363067.
  Formate + Tetrahydrofolate <=> 10-Formyltetrahydrofolate. Tetrahydrofolate + Formate + ATP <=> ADP + Orthophosphate + 10-Formyltetrahydrofolate (R00943, EC 6.3.4.3). Catalysed by formate--tetrahydrofolate ligase: 109335783, 109346515.
  5,10-Methylenetetrahydrofolate <=> 5-Methyltetrahydrofolate. 5-Methyltetrahydrofolate + NAD+ <=> 5,10-Methylenetetrahydrofolate + NADH + H+ (R07168, EC 1.5.1.54). Catalysed by methylenetetrahydrofolate reductase (NADH): 109325587, 109352402.
  2-Oxo-3-hydroxy-4-phosphobutanoate <=> O-Phospho-4-hydroxy-L-threonine. O-Phospho-4-hydroxy-L-threonine + 2-Oxoglutarate <=> 2-Oxo-3-hydroxy-4-phosphobutanoate + L-Glutamate (R05085, EC 2.6.1.52). Catalysed by phosphoserine aminotransferase: 109331631, 109348786.
  Pyridoxine phosphate <=> Pyridoxal phosphate. Pyridoxine phosphate + Oxygen <=> Hydrogen peroxide + Pyridoxal phosphate (R00278, EC 1.4.3.5). Catalysed by pyridoxamine 5'-phosphate oxidase: 109361026.
  D-Glyceraldehyde 3-phosphate <=> 3-Phospho-D-glycerate. D-Glyceraldehyde 3-phosphate + NADP+ + H2O <=> 3-Phospho-D-glycerate + NADPH + H+ (R01058, EC 1.2.1.9). Catalysed by glyceraldehyde-3-phosphate dehydrogenase (NADP+): 109346277, 109362209, 109362213.
  2-trans,6-trans-Farnesal <=> Farnesoic acid. 2-trans,6-trans-Farnesal + NAD+ + H2O <=> Farnesoic acid + NADH + H+ (R08146, EC 1.2.1.3). Catalysed by aldehyde dehydrogenase (NAD+): 109327179, 109327180, 109331610, 109332944, 109333428, 109337765, 109343374, 109350163, 109351565, 109357703, 109360260, 109362731.
  Carbamoyl phosphate <=> N-Carbamoyl-L-aspartate. Carbamoyl phosphate + L-Aspartate <=> Orthophosphate + N-Carbamoyl-L-aspartate (R01397, EC 2.1.3.2). Catalysed by aspartate carbamoyltransferase catalytic subunit: 109351033, 109356865, 109361792.
  N-Carbamoyl-L-aspartate <=> (S)-Dihydroorotate. (S)-Dihydroorotate + H2O <=> N-Carbamoyl-L-aspartate (R01993, EC 3.5.2.3). Catalysed by dihydroorotase: 109351642, 109353465.
  (S)-Dihydroorotate <=> Orotate. (S)-Dihydroorotate + Quinone <=> Orotate + Hydroquinone (R01868, EC 1.3.5.2). Catalysed by dihydroorotate dehydrogenase: 109336748.
  Orotate + 5-Phospho-alpha-D-ribose 1-diphosphate <=> Orotidine 5'-phosphate. Orotidine 5'-phosphate + Diphosphate <=> Orotate + 5-Phospho-alpha-D-ribose 1-diphosphate (R01870, EC 2.4.2.10). Catalysed by uridine monophosphate synthetase: 109335943, 109352052, 109358689.
  Orotidine 5'-phosphate <=> UMP. Orotidine 5'-phosphate <=> UMP + CO2 (R00965, EC 4.1.1.23). Catalysed by uridine monophosphate synthetase: 109335943, 109352052, 109358689.
  Starch <=> Maltodextrin. Starch + n H2O <=> (n+1) Maltodextrin (R11261, EC 3.2.1.68). Catalysed by isoamylase: 109333048, 109340715.
  L-Threonine <=> 2-Oxobutanoate. L-Threonine <=> 2-Oxobutanoate + Ammonia (R00996, EC 4.3.1.19). Catalysed by threonine dehydratase: 109331124, 109350392.
  L-Tyrosine <=> Tyramine. L-Tyrosine <=> Tyramine + CO2 (R00736, EC 4.1.1.28). Catalysed by aromatic-L-amino-acid/L-tryptophan decarboxylase: 109334832, 109355740.
  (2R)-3-Sulfolactate <=> 3-Sulfopyruvate. (2R)-3-Sulfolactate + NAD+ <=> 3-Sulfopyruvate + NADH + H+ (R07136, EC 1.1.1.37). Catalysed by malate dehydrogenase: 109336136, 109352422, MDH1, 109361643; malate dehydrogenase: 109325790, 109331358, 109333497, 109344124, 109348842, 109351934, 109355090, 109362260.
  O-Phospho-L-homoserine <=> L-Threonine. O-Phospho-L-homoserine + H2O <=> L-Threonine + Orthophosphate (R01466, EC 4.2.3.1). Catalysed by threonine synthase: 109351274, 109356200, 109358638, 109362390.
  8-Amino-7-(carboxyamino)nonanoate <=> Dethiobiotin. 8-Amino-7-(carboxyamino)nonanoate + ATP <=> Dethiobiotin + ADP + Orthophosphate (R12934, EC 6.3.3.3). Catalysed by bifunctional dethiobiotin synthetase / spermidine---8-amino-7-oxononanoate transaminase: 109362250.
  Daidzein <=> Formononetin. Daidzein + S-Adenosyl-L-methionine <=> Formononetin + S-Adenosyl-L-homocysteine (R06564, EC 2.1.1.46, 2.1.1.212). Catalysed by 2,7,4'-trihydroxyisoflavanone 4'-O-methyltransferase / isoflavone 4'-O-methyltransferase: 109349376.
  Formononetin <=> 2'-Hydroxyformononetin. Formononetin + [Reduced NADPH---hemoprotein reductase] + Oxygen <=> 2'-Hydroxyformononetin + [Oxidized NADPH---hemoprotein reductase] + H2O (R06560, EC 1.14.14.89, 1.14.14.90). Catalysed by isoflavone/4'-methoxyisoflavone 2'-hydroxylase: 109329825, 109331947, 109334087, 109334259, 109345024, 109352214, 109353350, 109353351, 109353352, 109357642.
  N-Acetyl-alpha-D-galactosamine 1-phosphate <=> UDP-N-acetyl-D-galactosamine. UTP + N-Acetyl-alpha-D-galactosamine 1-phosphate <=> Diphosphate + UDP-N-acetyl-D-galactosamine (R10183, EC 2.7.7.83). Catalysed by UDP-N-acetylglucosamine/UDP-N-acetylgalactosamine diphosphorylase: 109351062, 109362739.
  Testosterone <=> Dihydrotestosterone. Dihydrotestosterone + NADP+ <=> Testosterone + NADPH + H+ (R02497, EC 1.3.1.22). Catalysed by 3-oxo-5-alpha-steroid 4-dehydrogenase 3 / polyprenol reductase: 109325126.
  1D-myo-Inositol 1,3,4,5-tetrakisphosphate <=> 1D-myo-Inositol 1,3,4-trisphosphate. 1D-myo-Inositol 1,3,4,5-tetrakisphosphate + H2O <=> 1D-myo-Inositol 1,3,4-trisphosphate + Orthophosphate (R03430, EC 3.1.3.56). Catalysed by type I inositol polyphosphate 5-phosphatase IP5P1/2: 109349586.
  1D-myo-Inositol 1,3,4-trisphosphate <=> D-myo-Inositol 3,4-bisphosphate. 1D-myo-Inositol 1,3,4-trisphosphate + H2O <=> D-myo-Inositol 3,4-bisphosphate + Orthophosphate (R03427, EC 3.1.3.57). Catalysed by 3'(2'), 5'-bisphosphate nucleotidase / inositol polyphosphate 1-phosphatase: 109362951.
  1D-myo-Inositol 3-phosphate <=> myo-Inositol. 1D-myo-Inositol 3-phosphate + H2O <=> myo-Inositol + Orthophosphate (R01187, EC 3.1.3.25). Catalysed by myo-inositol-1(or 4)-monophosphatase: 109327170; inositol-phosphate phosphatase / L-galactose 1-phosphate phosphatase: 109334908, 109362898; inositol-phosphate phosphatase / L-galactose 1-phosphate phosphatase / histidinol-phosphatase: 109327793.
  L-Arginine <=> Agmatine. L-Arginine <=> Agmatine + CO2 (R00566, EC 4.1.1.19). Catalysed by arginine decarboxylase: 109325124, 109355488.
  N4-Acetylaminobutanal <=> 4-Acetamidobutanoate. N4-Acetylaminobutanal + NAD+ + H2O <=> 4-Acetamidobutanoate + NADH + H+ (R05050, EC 1.2.1.3). Catalysed by aldehyde dehydrogenase (NAD+): 109327179, 109327180, 109331610, 109332944, 109333428, 109337765, 109343374, 109350163, 109351565, 109357703, 109360260, 109362731; aldehyde dehydrogenase family 7 member A1: 109326919.
  5-Hydroxy-L-tryptophan <=> Serotonin. 5-Hydroxy-L-tryptophan <=> Serotonin + CO2 (R02701, EC 4.1.1.28). Catalysed by aromatic-L-amino-acid/L-tryptophan decarboxylase: 109334832, 109355740.
  3,4-Dihydroxy-L-phenylalanine <=> Dopamine. 3,4-Dihydroxy-L-phenylalanine <=> Dopamine + CO2 (R02080, EC 4.1.1.28). Catalysed by aromatic-L-amino-acid/L-tryptophan decarboxylase: 109334832, 109355740.
  Adenylyl sulfate <=> 3'-Phosphoadenylyl sulfate. ATP + Adenylyl sulfate <=> ADP + 3'-Phosphoadenylyl sulfate (R00509, EC 2.7.1.25). Catalysed by adenylylsulfate kinase: 109331164, 109332599, 109338069, 109341291, 109353516; 3'-phosphoadenosine 5'-phosphosulfate synthase: 109335378, 109335629, 109336599, 109346827, 109347397, 109354882.
  2,5-Dioxopentanoate <=> 2-Oxoglutarate. 2,5-Dioxopentanoate + NADP+ + H2O <=> 2-Oxoglutarate + NADPH + H+ (R00264, EC 1.2.1.3). Catalysed by aldehyde dehydrogenase (NAD+): 109327179, 109327180, 109331610, 109332944, 109333428, 109337765, 109343374, 109350163, 109351565, 109357703, 109360260, 109362731.
  GMP <=> Guanosine. GMP + H2O <=> Guanosine + Orthophosphate (R01227, EC 3.1.3.5). Catalysed by 5'/3'-nucleotidase: 109342908, 109351267, 109354664.
  Canthaxanthin <=> Phoenicoxanthin. Canthaxanthin + 2 Reduced ferredoxin + H+ + Oxygen <=> Phoenicoxanthin + 2 Oxidized ferredoxin + H2O (R07568, EC 1.14.15.24). Catalysed by beta-carotene 3-hydroxylase: 109346786, 109352248, 109354081.
  Phoenicoxanthin <=> Astaxanthin. Phoenicoxanthin + 2 Reduced ferredoxin + H+ + Oxygen <=> Astaxanthin + 2 Oxidized ferredoxin + H2O (R07572, EC 1.14.15.24). Catalysed by beta-carotene 3-hydroxylase: 109346786, 109352248, 109354081.
  L-Arogenate <=> L-Tyrosine. L-Arogenate + NADP+ <=> L-Tyrosine + CO2 + NADPH + H+ (R00733, EC 1.3.1.78). Catalysed by arogenate dehydrogenase (NADP+), plant: 109355921, 109362216.
  alpha-D-Glucose 6-phosphate <=> D-Glucose 1-phosphate. D-Glucose 1-phosphate <=> alpha-D-Glucose 6-phosphate (R00959, EC 5.4.2.2). Catalysed by phosphoglucomutase: 109331758, 109335607, 109349751.
  Phosphatidyl-N-methylethanolamine <=> Phosphatidyl-N-dimethylethanolamine. S-Adenosyl-L-methionine + Phosphatidyl-N-methylethanolamine <=> S-Adenosyl-L-homocysteine + Phosphatidyl-N-dimethylethanolamine (R03424, EC 2.1.1.71). Catalysed by phosphatidyl-N-methylethanolamine N-methyltransferase: 109355783.
  Phosphatidyl-N-dimethylethanolamine <=> Phosphatidylcholine. S-Adenosyl-L-methionine + Phosphatidyl-N-dimethylethanolamine <=> S-Adenosyl-L-homocysteine + Phosphatidylcholine (R01320, EC 2.1.1.71). Catalysed by phosphatidyl-N-methylethanolamine N-methyltransferase: 109355783.
  L-Glutamate 5-semialdehyde <=> L-Glutamate. L-Glutamate 5-semialdehyde + NADP+ + H2O <=> L-Glutamate + NADPH + H+ (R13148, EC 1.2.1.88). Catalysed by 1-pyrroline-5-carboxylate dehydrogenase: 109343966, 109362877.
  N-Acetyl-D-glucosamine <=> N-Acetyl-D-glucosamine 6-phosphate. ATP + N-Acetyl-D-glucosamine <=> ADP + N-Acetyl-D-glucosamine 6-phosphate (R01201, EC 2.7.1.59). Catalysed by N-acetylglucosamine kinase: 109361364.
  D-Mannose <=> D-Mannose 6-phosphate. ATP + D-Mannose <=> ADP + D-Mannose 6-phosphate (R01326, EC 2.7.1.1). Catalysed by hexokinase: 109331972, 109333309, 109336924, 109338720, 109340436, 109348585, 109349269, 109349831, 109351336, 109358389, 109358872.
  Lactosylceramide <=> Globotriaosylceramide. UDP-D-galactose + Lactosylceramide <=> UDP + Globotriaosylceramide (R05960, EC 2.4.1.228). Catalysed by lactosylceramide 4-alpha-galactosyltransferase: 109329644.
  UDP-glucuronate <=> UDP-D-galacturonate (R01385, EC 5.1.3.6). Catalysed by UDP-glucuronate 4-epimerase: 109327878, 109331317, 109344108, 109346694, 109348922, 109350023, 109350406, 109355211, 109360343, 109362741, 109362822.
  Hexadecanoic acid <=> Palmitoyl-CoA. ATP + Hexadecanoic acid + CoA <=> AMP + Palmitoyl-CoA + Diphosphate (R01280, EC 6.2.1.3). Catalysed by long-chain-fatty-acid---CoA ligase: 109325148, 109326449, 109327069, 109330598, 109330727, 109331118, 109331984, 109339621, 109344306, 109346263, 109348593, 109354665, 109360276, 109360798.
  Ubiquinone + NADH + H+ => Ubiquinol + NAD+. Ubiquinone + NADH + H+ + 4 H+ <=> Ubiquinol + NAD+ + 4 H+ (R11945, EC 7.1.1.2). Catalysed by NADH dehydrogenase (ubiquinone) Fe-S protein 1: 109329888, 109345141; NADH dehydrogenase (ubiquinone) Fe-S protein 7: 109337108, 109337360, 109358169; NADH dehydrogenase (ubiquinone) Fe-S protein 8: 109333507, 109339655, 109349737; NADH dehydrogenase (ubiquinone) flavoprotein 1: 109325639, 109352426, 109361052; NADH dehydrogenase (ubiquinone) flavoprotein 2: 109342799, 109351160.
  Ubiquinone + Succinate <=> Ubiquinol + Fumarate (R13223, EC 1.3.5.1). Catalysed by succinate dehydrogenase (ubiquinone) flavoprotein subunit: 109331178, 109348686; succinate dehydrogenase (ubiquinone) iron-sulfur subunit: 109350651.
  D-Ribose 5-phosphate <=> 5-Phospho-alpha-D-ribose 1-diphosphate. ATP + D-Ribose 5-phosphate <=> AMP + 5-Phospho-alpha-D-ribose 1-diphosphate (R01049, EC 2.7.6.1). Catalysed by ribose-phosphate pyrophosphokinase: 109332155, 109340187, 109349584, 109362257.
  (Glc)3 (GlcNAc)2 (Man)9 (PP-Dol)1 + Protein asparagine <=> Dolichyl diphosphate + (Glc)3 (GlcNAc)2 (Man)9 (Asn)1. Protein asparagine + G00008 <=> Dolichyl diphosphate + G00009 (R05976, EC 2.4.99.18). Catalysed by dolichyl-diphosphooligosaccharide---protein glycosyltransferase: 109342972, 109343107, 109347702, 109351347, 109357916, 109358228; dolichyl-diphosphooligosaccharide---protein glycosyltransferase subunit 1 (ribophorin I): 109328199, 109336740, 109354555; dolichyl-diphosphooligosaccharide---protein glycosyltransferase subunit 2 (ribophorin II): 109336283, 109360793; dolichyl-diphosphooligosaccharide---protein glycosyltransferase subunit DAD1/OST2: 109331313, 109333087, 109333088, 109349073; dolichyl-diphosphooligosaccharide---protein glycosyltransferase subunit DDOST/WBP1: 109325767, 109351516.
  ADP + Orthophosphate <=> ATP + H2O. ATP + H2O <=> ADP + Orthophosphate (R00086, EC 3.6.1.15, 3.6.1.5). Catalysed by apyrase: 109357095, 109360758; nucleoside-triphosphatase: 109333095; apyrase: 109337182, 109347590, 109354843, 109357816, 109358598.
  Plastoquinol + Oxidized plastocyanin => Plastoquinone + Reduced plastocyanin. Plastoquinol + 2 Oxidized plastocyanin + 2 H+ <=> Plastoquinone + 2 Reduced plastocyanin + 4 H+ (R03817, EC 7.1.1.6). Catalysed by cytochrome b6-f complex iron-sulfur subunit: 109338331, 109343276, 109347638.
  D-Ribose 5-phosphate + D-Glyceraldehyde 3-phosphate + L-Glutamine <=> Pyridoxal phosphate. D-Ribose 5-phosphate + D-Glyceraldehyde 3-phosphate + L-Glutamine <=> Pyridoxal phosphate + L-Glutamate + 3 H2O + Orthophosphate (R10089, EC 4.3.3.6). Catalysed by pyridoxal 5'-phosphate synthase pdxS subunit: 109337906, 109338750, 109338915, 109345235; pyridoxal 5'-phosphate synthase pdxT subunit: 109361326.
  L-Lysine <=> N6-(L-1,3-Dicarboxypropyl)-L-lysine. N6-(L-1,3-Dicarboxypropyl)-L-lysine + NADP+ + H2O <=> L-Lysine + 2-Oxoglutarate + NADPH + H+ (R00716, EC 1.5.1.8). Catalysed by alpha-aminoadipic semialdehyde synthase: 109356534.
  N6-(L-1,3-Dicarboxypropyl)-L-lysine <=> L-2-Aminoadipate 6-semialdehyde. N6-(L-1,3-Dicarboxypropyl)-L-lysine + NAD+ + H2O <=> L-Glutamate + L-2-Aminoadipate 6-semialdehyde + NADH + H+ (R02313, EC 1.5.1.9). Catalysed by alpha-aminoadipic semialdehyde synthase: 109356534.
  L-2-Aminoadipate 6-semialdehyde <=> L-2-Aminoadipate. L-2-Aminoadipate 6-semialdehyde + NAD+ + H2O <=> L-2-Aminoadipate + NADH + H+ (R03102, EC 1.2.1.31). Catalysed by aldehyde dehydrogenase family 7 member A1: 109326919.
  L-2-Aminoadipate 6-semialdehyde <=> L-2-Aminoadipate. L-2-Aminoadipate 6-semialdehyde + NADP+ + H2O <=> L-2-Aminoadipate + NADPH + H+ (R03103, EC 1.2.1.31). Catalysed by aldehyde dehydrogenase family 7 member A1: 109326919.
  2-Oxoadipate <=> Glutaryl-CoA. 2-Oxoadipate + CoA + NAD+ <=> Glutaryl-CoA + CO2 + NADH + H+ (R01933, EC 1.2.1.-). Catalysed by dihydrolipoyl dehydrogenase: 109329783, 109356808, 109362509, 109362779; 2-oxoglutarate dehydrogenase E2 component (dihydrolipoamide succinyltransferase): 109342075, 109357246, 109360973.
  Malonyl-[acyl-carrier protein] + Hexadecanoyl-[acp] <=> 3-Oxostearoyl-[acp]. Hexadecanoyl-[acp] + Malonyl-[acyl-carrier protein] <=> 3-Oxostearoyl-[acp] + Acyl-carrier protein + CO2 (R07762, EC 2.3.1.179). Catalysed by 3-oxoacyl-[acyl-carrier-protein] synthase II: 109328564, 109333385, 109340518, 109346054, 109347866, 109362634, 109362805.
  3-Oxostearoyl-[acp] <=> (3R)-3-Hydroxyoctadecanoyl-[acyl-carrier protein]. 3-Oxostearoyl-[acp] + NADPH + H+ <=> (3R)-3-Hydroxyoctadecanoyl-[acyl-carrier protein] + NADP+ (R07763, EC 1.1.1.100). Catalysed by 3-oxoacyl-[acyl-carrier protein] reductase: 109339670, 109340998, 109344137, 109347471, 109358842.
  (3R)-3-Hydroxyoctadecanoyl-[acyl-carrier protein] <=> (2E)-Octadecenoyl-[acp]. (3R)-3-Hydroxyoctadecanoyl-[acyl-carrier protein] <=> (2E)-Octadecenoyl-[acp] + H2O (R07764, EC 2.3.1.-, 4.2.1.-). Catalysed by 3-hydroxyacyl-[acyl-carrier-protein] dehydratase: 109334838.
  (2E)-Octadecenoyl-[acp] <=> Octadecanoyl-[acyl-carrier protein]. (2E)-Octadecenoyl-[acp] + NADH + H+ <=> Octadecanoyl-[acyl-carrier protein] + NAD+ (R07765, EC 1.3.1.9). Catalysed by enoyl-[acyl-carrier protein] reductase I: 109352518, 109353180, 109355527.
  Octadecanoyl-[acyl-carrier protein] <=> Octadecanoic acid. Octadecanoyl-[acyl-carrier protein] + H2O <=> Acyl-carrier protein + Octadecanoic acid (R08163, EC 3.1.2.14). Catalysed by fatty acyl-ACP thioesterase A: 109360733.
  Octanoyl-[acp] <=> Octanoic acid. Octanoyl-[acp] + H2O <=> Acyl-carrier protein + Octanoic acid (R08157, EC 3.1.2.21). Catalysed by fatty acyl-ACP thioesterase B: 109327356, 109327494, 109328449, 109336962, 109343614, 109345129, 109354183, 109362625.
  Decanoyl-[acp] <=> Decanoic acid. Decanoyl-[acp] + H2O <=> Acyl-carrier protein + Decanoic acid (R08158, EC 3.1.2.21). Catalysed by fatty acyl-ACP thioesterase B: 109327356, 109327494, 109328449, 109336962, 109343614, 109345129, 109354183, 109362625.
  Tetradecanoyl-[acp] <=> Tetradecanoic acid. Tetradecanoyl-[acp] + H2O <=> Acyl-carrier protein + Tetradecanoic acid (R08159, EC 3.1.2.14). Catalysed by fatty acyl-ACP thioesterase B: 109327356, 109327494, 109328449, 109336962, 109343614, 109345129, 109354183, 109362625.
  Hexadecanoyl-[acp] <=> Hexadecanoic acid. Hexadecanoyl-[acp] + H2O <=> Acyl-carrier protein + Hexadecanoic acid (R01706, EC 3.1.2.14). Catalysed by fatty acyl-ACP thioesterase B: 109327356, 109327494, 109328449, 109336962, 109343614, 109345129, 109354183, 109362625.
  Hexadecanoic acid <=> Palmitoyl-CoA. Palmitoyl-CoA + H2O <=> CoA + Hexadecanoic acid (R01274, EC 3.1.2.2, 3.1.2.22). Catalysed by acyl-coenzyme A thioesterase 1/2/4: 109341269, 109361199; palmitoyl-protein thioesterase: 109333013, 109360558.
  Palmitoyl-CoA + Retinol <=> CoA + Retinyl palmitate (R02367, EC 2.3.1.76). Catalysed by diacylglycerol O-acyltransferase 1: 109326199, 109328042, 109347548.
  Retinol <=> Retinal. Retinol + NAD+ <=> Retinal + NADH + H+ (R02124, EC 1.1.1.1). Catalysed by alcohol dehydrogenase: 109343118, 109359120; S-(hydroxymethyl)glutathione dehydrogenase / alcohol dehydrogenase: 109334552, 109338291, 109356795, 109360296.
  Links beta-Carotene and Zeaxanthin. beta-Carotene + 4 Reduced ferredoxin + 2 H+ + 2 Oxygen <=> Zeaxanthin + 4 Oxidized ferredoxin + 2 H2O (R09747, EC 1.14.15.24). Catalysed by beta-carotene 3-hydroxylase: 109346786, 109352248, 109354081.
  Links Retinol and Retinyl ester. Acyl-CoA + Retinol <=> CoA + Retinyl ester (R02366, EC 2.3.1.76). Catalysed by diacylglycerol O-acyltransferase 1: 109326199, 109328042, 109347548.
  11-cis-Retinol <=> 11-cis-Retinyl palmitate. Palmitoyl-CoA + 11-cis-Retinol <=> CoA + 11-cis-Retinyl palmitate (R08381, EC 2.3.1.76). Catalysed by diacylglycerol O-acyltransferase 1: 109326199, 109328042, 109347548.
  Retinol <=> Retinal. Retinol + NADP+ <=> Retinal + NADPH + H+ (R08379, EC 1.1.1.300, 1.1.1.-). Catalysed by dehydrogenase/reductase SDR family member 4: 109362935.
  Hexadecanoic acid <=> 16-Hydroxypalmitate. Hexadecanoic acid + [Reduced NADPH---hemoprotein reductase] + Oxygen <=> 16-Hydroxypalmitate + [Oxidized NADPH---hemoprotein reductase] + H2O (R09451, EC 1.14.14.80, 1.14.-.-). Catalysed by fatty acid omega-hydroxylase: 109333174, 109337524, 109339922, 109349951; long-chain fatty acid omega-monooxygenase: 109359423.
  CoA <=> Acyl-carrier protein. CoA + Apo-[acyl-carrier protein] <=> Adenosine 3',5'-bisphosphate + Acyl-carrier protein (R01625, EC 2.7.8.-). Catalysed by 4'-phosphopantetheinyl transferase: 109346045, 109359145.
  Pantetheine 4'-phosphate <=> Dephospho-CoA. Dephospho-CoA + H2O <=> Pantetheine 4'-phosphate + AMP (R03036, EC 3.6.1.9). Catalysed by ectonucleotide pyrophosphatase/phosphodiesterase family member 1/3: 109349867, 109358599.
  Hexadecanoyl-[acp] <=> Hexadecenoyl-[acyl-carrier protein]. Hexadecanoyl-[acp] + 2 Reduced ferredoxin + Oxygen + 2 H+ <=> Hexadecenoyl-[acyl-carrier protein] + 2 Oxidized ferredoxin + 2 H2O (R08161, EC 1.14.19.2). Catalysed by acyl-[acyl-carrier protein] desaturase: 109326136, 109332309, 109340992, 109341515, 109349411.
  Hexadecenoyl-[acyl-carrier protein] <=> (9Z)-Hexadecenoic acid. Hexadecenoyl-[acyl-carrier protein] + H2O <=> Acyl-carrier protein + (9Z)-Hexadecenoic acid (R08162, EC 3.1.2.14). Catalysed by fatty acyl-ACP thioesterase A: 109360733.
  Acetyl-CoA <=> Malonyl-CoA. Malonyl-CoA <=> Acetyl-CoA + CO2 (R00233, EC 4.1.1.9). Catalysed by malonyl-CoA decarboxylase: 109337402.
  Malonyl-CoA <=> Very-long-chain 3-oxoacyl-CoA. Very-long-chain acyl-CoA + Malonyl-CoA <=> Very-long-chain 3-oxoacyl-CoA + CO2 + CoA (R10825, EC 2.3.1.199). Catalysed by 3-ketoacyl-CoA synthase: 109325395, 109326210, 109328291, 109328470, 109329068, 109329842, 109334666, 109335686, 109335995, 109336347, 109336443, 109337696, 109339478, 109339480, 109339818, 109341613, 109341784, 109342727, 109343714, 109344440, 109345000, 109345251, 109346170, 109346342, 109346508, 109354483, 109354836, 109355360, 109355458, 109357628, 109359248, 109359797, 109362627.
  Acetoacetyl-CoA <=> (S)-3-Hydroxybutanoyl-CoA. (S)-3-Hydroxybutanoyl-CoA + NADP+ <=> Acetoacetyl-CoA + NADPH + H+ (R01976, EC 1.1.1.157). Catalysed by 3-hydroxybutyryl-CoA dehydrogenase: 109351921.
  beta-Sitosterol <=> Stigmasterol. beta-Sitosterol + NADPH + H+ + Oxygen <=> Stigmasterol + NADP+ + 2 H2O (R07489, EC 1.14.19.41). Catalysed by sterol 22-desaturase: 109328906, 109329075, 109345270.
